Phenylalanine metabolism in Clostridiales bacterium S5-A14a (metagenomic species pangenome msp_1259c)
Subsystem of Gut microbiome atlas model msp_1259c, a genome-scale metabolic model of Clostridiales bacterium S5-A14a (metagenomic species pangenome msp_1259c). It holds 4 reactions.
The model file names no subsystems; reactions are grouped by the subsystem or pathway that their identifiers have in BiGG, VMH, KEGG or MetaCyc, so a group may be only a fragment of its pathway.

1. acetaldehyde:NAD+ oxidoreductase (CoA-acetylating) (rxn00171), EC 1.2.1.10
   NAD + CoA + Acetaldehyde -> NADH + Acetyl-CoA + H+  (cytosol)

2. L-Phenylalanine:2-oxoglutarate aminotransferase (rxn00493), EC 2.6.1.1, 2.6.1.1, 2.6.1.9, 2.6.1.5, 2.6.1.57, 2.6.1.58, 2.6.1.9
   2-Oxoglutarate + L-Phenylalanine <-> L-Glutamate + Phenylpyruvate  (cytosol)

3. N-Benzoylglycine amidohydrolase (rxn01037), EC 3.5.1.32
   H2O + Hippurate <-> Glycine + Benzoate  (cytosol)

4. (S)-3-hydroxyacyl-CoA:NAD+ oxidoreductase (rxn04750), EC 1.1.1.35
   NADH + H+ + 3-Oxoadipyl-CoA -> NAD + (3S)-3-Hydroxyadipyl-CoA  (cytosol)